heterolactic fermentation in an organism or community that the file does not name
Subsystem of filtered-Reactions.tbl (DriesClose/Validation-PaRMMoSaHN), a genome-scale metabolic model of an organism or community that the file does not name. It holds 50 reactions and 25 genes.

- Phosphate + Acetyl-CoA ⇌ CoA + Acetylphosphate in the cytosol. acetyl-CoA:phosphate acetyltransferase (EC 2.3.1.8), encoded by KDHFCO_04030.
- D-Glucose + ATP → H+ + ADP + D-glucose-6-phosphate in the cytosol. ATP:D-glucose 6-phosphotransferase (EC 2.7.1.1, 2.7.1.2), encoded by KDHFCO_11945.
- D-glucose-6-phosphate ⇌ D-fructose-6-phosphate in the cytosol. D-glucose-6-phosphate aldose-ketose-isomerase (EC 5.3.1.9), encoded by KDHFCO_12730.
- beta-D-Glucose 6-phosphate ⇌ D-fructose-6-phosphate in the cytosol. beta-D-Glucose 6-phosphate ketol-isomerase (EC 5.3.1.9), encoded by KDHFCO_12730.
- NADP + D-glucose-6-phosphate ⇌ H+ + NADPH + 6-phospho-D-glucono-1-5-lactone in the cytosol. D-glucose-6-phosphate:NADP+ 1-oxidoreductase (EC 1.1.1.49), encoded by KDHFCO_13005.
- H2O + 6-phospho-D-glucono-1-5-lactone → H+ + 6-Phospho-D-gluconate in the cytosol. 6-Phospho-D-glucono-1,5-lactone lactonohydrolase (EC 3.1.1.31), encoded by KDHFCO_12635.
- NADP + beta-D-Glucose 6-phosphate ⇌ H+ + NADPH + 6-phospho-D-glucono-1-5-lactone in the cytosol. beta-D-Glucose-6-phosphate:NADP+ 1-oxoreductase (EC 1.1.1.49), encoded by KDHFCO_13005.
- NADP + 6-O-phosphonato-alpha-D-glucopyranose ⇌ H+ + NADPH + 6-phospho-D-glucono-1-5-lactone in the cytosol. D-glucose-6-phosphate:NADP+ 1-oxidoreductase (EC 1.1.1.49), encoded by KDHFCO_13005.
- D-glucose-6-phosphate ⇌ beta-D-Glucose 6-phosphate in the cytosol. alpha-D-Glucose 6-phosphate ketol-isomerase (EC 5.3.1.9), encoded by KDHFCO_12730.
- 2-Phospho-D-glycerate ⇌ H2O + Phosphoenolpyruvate in the cytosol. 2-phospho-D-glycerate hydro-lyase (phosphoenolpyruvate-forming) (EC 4.2.1.11), encoded by KDHFCO_01500 or KDHFCO_01505 or KDHFCO_03280.
- H+ + ADP + Phosphoenolpyruvate → Pyruvate + ATP in the cytosol. ATP:pyruvate 2-O-phosphotransferase (EC 2.7.1.40), encoded by KDHFCO_05865.
- NAD + L-Lactate ⇌ H+ + Pyruvate + NADH in the cytosol. (S)-Lactate:NAD+ oxidoreductase (EC 1.1.1.27), encoded by KDHFCO_02065 or KDHFCO_02475 or KDHFCO_05870 or KDHFCO_07460.
- H+ + Phosphoenolpyruvate + GDP → Pyruvate + GTP in the cytosol. GTP:pyruvate 2-O-phosphotransferase (EC 2.7.1.40), encoded by KDHFCO_05865.
- H+ + Phosphoenolpyruvate + CDP → Pyruvate + CTP in the cytosol. CTP:pyruvate 2-O-phosphotransferase (EC 2.7.1.40), encoded by KDHFCO_05865.
- H+ + UDP + Phosphoenolpyruvate → Pyruvate + UTP in the cytosol. UTP:pyruvate 2-O-phosphotransferase (EC 2.7.1.40), encoded by KDHFCO_05865.
- H+ + Phosphoenolpyruvate + IDP → Pyruvate + ITP in the cytosol. ITP:pyruvate 2-O-phosphotransferase (EC 2.7.1.40), encoded by KDHFCO_05865.
- H+ + Phosphoenolpyruvate + dADP → Pyruvate + dATP in the cytosol. dATP:pyruvate 2-O-phosphotransferase (EC 2.7.1.40), encoded by KDHFCO_05865.
- H+ + Phosphoenolpyruvate + dGDP → Pyruvate + dGTP in the cytosol. dGTP:pyruvate 2-O-phosphotransferase (EC 2.7.1.40), encoded by KDHFCO_05865.
- H+ + Phosphoenolpyruvate + NDP → Pyruvate + NTP in the cytosol. NTP:pyruvate O2-phosphotransferase (EC 2.7.1.40), encoded by KDHFCO_05865.
- NAD + Ethanol ⇌ H+ + NADH + Acetaldehyde in the cytosol. Ethanol:NAD+ oxidoreductase (EC 1.1.1.1), encoded by KDHFCO_12640.
- ATP + D-Fructose → H+ + ADP + D-fructose-6-phosphate in the cytosol. ATP:D-fructose 6-phosphotransferase (EC 2.7.1.4), encoded by KDHFCO_05280.
- NAD + Glycerol ⇌ H+ + NADH + D-Glyceraldehyde in the cytosol. Glycerol:NAD+ oxidoreductase (EC 1.1.1.1), encoded by KDHFCO_01455 or KDHFCO_01865 or KDHFCO_06540 or KDHFCO_10675 or KDHFCO_12640.
- Phosphate + NAD + Glyceraldehyde3-phosphate ⇌ H+ + NADH + 1,3-Bisphospho-D-glycerate in the cytosol. D-Glyceraldehyde-3-phosphate:NAD+ oxidoreductase(phosphorylating) (EC 1.2.1.12), encoded by KDHFCO_02840 or KDHFCO_13210.
- ATP + 3-Phosphoglycerate ⇌ ADP + 1,3-Bisphospho-D-glycerate in the cytosol. ATP:3-phospho-D-glycerate 1-phosphotransferase (EC 2.7.2.3), encoded by KDHFCO_01325.
- H2O + DPG → Phosphate + 2 H+ + 3-Phosphoglycerate in the cytosol. 2,3-bisphospho-D-glycerate 2-phosphohydrolase (EC 5.4.2.11, 3.1.3.13), encoded by KDHFCO_01880.
- 2-Phospho-D-glycerate ⇌ 3-Phosphoglycerate in the cytosol. 2-Phospho-D-glycerate 2,3-phosphomutase (EC 5.4.2.11, 3.1.3.13), encoded by KDHFCO_01880.
- D-Ribulose5-phosphate ⇌ D-Xylulose5-phosphate in the cytosol. D-Ribulose-5-phosphate 3-epimerase (EC 5.1.3.1), encoded by KDHFCO_05000 or KDHFCO_11400.
- beta-D-Glucose + ATP → H+ + ADP + beta-D-Glucose 6-phosphate in the cytosol. ATP:beta-D-glucose 6-phosphotransferase (EC 2.7.1.1, 2.7.1.2), encoded by KDHFCO_11945.
- NAD + Retinol ⇌ H+ + NADH + Retinal in the cytosol. Retinol:NAD+ oxidoreductase (EC 1.1.1.1), encoded by KDHFCO_12640.
- H+ + NADH + Propanal ⇌ NAD + Optal in the cytosol. Propane-1,3-diol:NAD+ 1-oxidoreductase (EC 1.1.1.1), encoded by KDHFCO_12640.
- NAD + 2-phenylethanol ⇌ H+ + NADH + alpha-Tolualdehyde in the cytosol. Phenylethylalcohol:NAD+ oxidoreductase (EC 1.1.1.1), encoded by KDHFCO_12640.
- NAD + 3-Mercaptolactate ⇌ H+ + NADH + Mercaptopyruvate in the cytosol. 3-Mercaptolactate:NAD+ oxidoreductase (EC 1.1.1.27), encoded by KDHFCO_02065 or KDHFCO_02475 or KDHFCO_05870 or KDHFCO_07460.
- 3-Phospho-D-erythronate ⇌ H2O + Phosphoenol-4-deoxy-3-tetrulosonate in the cytosol. 3-Phospho-D-erythronate hydro-lyase (EC 4.2.1.11), encoded by KDHFCO_01500 or KDHFCO_01505 or KDHFCO_03280.
- NAD + Tyrosol ⇌ H+ + NADH + 4-Hydroxyphenylacetaldehyde in the cytosol. 4-Hydroxyphenylethanol:NAD+ oxidoreductase (EC 1.1.1.1), encoded by KDHFCO_12640.
- NAD + 5beta-Cholestane-3alpha,7alpha,26-triol ⇌ H+ + NADH + 3alpha,7alpha-Dihydroxy-5beta-cholestan-26-al in the cytosol. rxn03282 (EC 1.1.1.1), encoded by KDHFCO_12640.
- NAD + 3,4-Dihydroxyphenylethyleneglycol ⇌ H+ + NADH + 3,4-Dihydroxymandelaldehyde in the cytosol. 3,4-Dihydroxyphenylethyleneglycol:NAD+ oxidoreductase (EC 1.1.1.1), encoded by KDHFCO_12640.
- NAD + Isoamyl alcohol ⇌ H+ + NADH + 3-Methylbutanal in the cytosol. 3-Methylbutanol:NAD(P) oxidoreductase (EC 1.1.1.1), encoded by KDHFCO_12640.
- NAD + 1-Naphthalenemethanol ⇌ H+ + NADH + 1-Naphthaldehyde in the cytosol. 1-hydroxymethylnaphthalene:NAD+ oxidoreductase (EC 1.1.1.1), encoded by KDHFCO_12640.
- NAD + (2-Naphthyl)methanol ⇌ H+ + NADH + 2-Naphthaldehyde in the cytosol. (2-naphthyl)methanol:NAD+ oxidoreductase (EC 1.1.1.1), encoded by KDHFCO_12640.
- H+ + NADH + Chloral hydrate → H2O + NAD + Trichloroethanol in the cytosol. Trichloroethanol:NAD+ oxidoreductase (EC 1.1.1.1), encoded by KDHFCO_12640.
- H+ + NADH + Aldophosphamide ⇌ NAD + Alcophosphamide in the cytosol. alcophosphamide:NAD+ oxidoreductase (EC 1.1.1.1), encoded by KDHFCO_12640.
- NAD + 2-Phenyl-1,3-propanediol monocarbamate ⇌ H+ + NADH + 3-Carbamoyl-2-phenylpropionaldehyde in the cytosol. 2-phenyl-1,3-propanediol monocarbamate:NAD+ oxidoreductase (EC 1.1.1.1), encoded by KDHFCO_12640.
- NAD + 4-Hydroxy-5-phenyltetrahydro-1,3-oxazin-2-one ⇌ H+ + NADH + 5-Phenyl-1,3-oxazinane-2,4-dione in the cytosol. 4-hydroxy-5-phenyltetrahydro-1,3-oxazin-2-one:NAD+ oxidoreductase (EC 1.1.1.1), encoded by KDHFCO_12640.
- NAD + trans-3-Chloro-2-propene-1-ol ⇌ H+ + NADH + 3-Chloroallyl aldehyde in the cytosol. trans-3-Chloro-2-propene-1-ol:NAD+ oxidoreductase (EC 1.1.1.1), encoded by KDHFCO_12640.
- NAD + cis-3-Chloro-2-propene-1-ol ⇌ H+ + NADH + cis-3-Chloroallyl aldehyde in the cytosol. cis-3-Chloro-2-propene-1-ol:NAD+ oxidoreductase (EC 1.1.1.1), encoded by KDHFCO_12640.
- ATP + D-Fructose → H+ + ADP + 6-O-phosphonato-beta-D-fructofuranose in the cytosol. ATP:D-fructose 6-phosphotransferase (EC 2.7.1.4), encoded by KDHFCO_05280.
- 6-O-phosphonato-alpha-D-glucopyranose ⇌ 6-O-phosphonato-beta-D-fructofuranose in the cytosol. alpha-D-Glucose 6-phosphate ketol-isomerase (EC 5.3.1.9), encoded by KDHFCO_12730.
- ATP + ALPHA-D-GLUCOSE → H+ + ADP + 6-O-phosphonato-alpha-D-glucopyranose in the cytosol. ATP:alpha-D-glucose 6-phosphotransferase (EC 2.7.1.1, 2.7.1.2), encoded by KDHFCO_11945.
- ATP + FRUCTOSE → H+ + ADP + 6-O-phosphonato-beta-D-fructofuranose in the cytosol. ATP:D-fructose 6-phosphotransferase (EC 2.7.1.4), encoded by KDHFCO_05280.
- L-ribulose-5-phosphate ⇌ L-Xylulose 5-phosphate in the cytosol. Ribulose Phosphate 3 Epimerase (EC 5.1.3.1), encoded by KDHFCO_05000 or KDHFCO_11400.

Genes: KDHFCO_05865, KDHFCO_04030, KDHFCO_11945, KDHFCO_01500, KDHFCO_01505, KDHFCO_03280, KDHFCO_02065, KDHFCO_02475, KDHFCO_05870, KDHFCO_07460, KDHFCO_12640, KDHFCO_05280, KDHFCO_12730, KDHFCO_13005, KDHFCO_01455, KDHFCO_01865, KDHFCO_06540, KDHFCO_10675, KDHFCO_02840, KDHFCO_13210, KDHFCO_01325, KDHFCO_01880, KDHFCO_05000, KDHFCO_11400, KDHFCO_12635